One subsystem of ah1_transposed_filled_constrained (YahyaFarooqi/AntiGEM), a genome-scale metabolic model of Bacillus subtilis subsp. subtilis str. 168: 16 reactions and 15 genes.
The model file names no subsystems; reactions are grouped by the subsystem or pathway that their identifiers have in BiGG, VMH, KEGG or MetaCyc, so a group may be only a fragment of its pathway.

- L-Aspartate + Carbamoyl phosphate => N-Carbamoyl-L-aspartate + H+ + Phosphate in the cytosol. Aspartate carbamoyltransferase (EC 2.1.3.2), encoded by pyrB. Rhea 20015, 20014; KEGG R01397; MetaNetX MNXR96080.
- (S)-Dihydroorotate + H2O <=> N-Carbamoyl-L-aspartate + H+ in the cytosol. Dihydroorotase (EC 3.5.2.3), encoded by pyrC. Rhea 24296, 24298; KEGG R01993; MetaNetX MNXR97428.
- (S)-Dihydroorotate + O2 <=> Hydrogen peroxide + Orotate in the cytosol. Dihydoorotic acid dehydrogenase  irreversible (EC 1.3.99.11), encoded by pyrK and pyrD. Rhea 15444, 15442; MetaNetX MNXR97426.
- Orotidine 5'-phosphate + Diphosphate <=> Orotate + 5-Phospho-alpha-D-ribose 1-diphosphate in the cytosol. Orotate phosphoribosyltransferase (EC 2.4.2.10), encoded by pyrE. Rhea 10381, 10383; KEGG R01870; MetaNetX MNXR102231.
- L-Glutamine + H2O + 5-Phospho-alpha-D-ribose 1-diphosphate => L-Glutamate + Diphosphate + 5-Phospho-beta-D-ribosylamine in the cytosol. Glutamine phosphoribosyldiphosphate amidotransferase (EC 2.4.2.14), encoded by purF. Rhea 14905, 14908; KEGG R01072; MetaNetX MNXR100287.
- ATP + Glycine + 5-Phospho-beta-D-ribosylamine => ADP + N1-(5-Phospho-D-ribosyl)glycinamide + H+ + Phosphate in the cytosol. Phosphoribosylglycinamide synthase (EC 6.3.4.13), encoded by purD. KEGG R04144; MetaNetX MNXR103139.
- 10-Formyltetrahydrofolate + N1-(5-Phospho-D-ribosyl)glycinamide => N2-Formyl-N1-(5-phospho-D-ribosyl)glycinamide + H+ + 5,6,7,8-Tetrahydrofolate in the cytosol. Phosphoribosylglycinamide formyltransferase (EC 2.1.2.2), encoded by purN. Rhea 15053, 15054; KEGG R04325; MetaNetX MNXR99623.
- 10-Formyltetrahydrofolate + 5-Amino-1-(5-Phospho-D-ribosyl)imidazole-4-carboxamide <=> 5-Formamido-1-(5-phospho-D-ribosyl)imidazole-4-carboxamide + 5,6,7,8-Tetrahydrofolate in the cytosol. Phosphoribosylaminoimidazolecarboxamide formyltransferase (EC 2.1.2.3), encoded by purH. Rhea 22192, 22193; KEGG R04560; MetaNetX MNXR95639.
- 5-Formamido-1-(5-phospho-D-ribosyl)imidazole-4-carboxamide => H2O + IMP in the cytosol. IMP cyclohydrolase (EC 2.1.2.3, 3.5.4.10), encoded by purH. Rhea 18446, 18445; KEGG R01127; MetaNetX MNXR100783.
- L-Aspartate + GTP + IMP => N6-(1,2-Dicarboxyethyl)-AMP + GDP + 2 H+ + Phosphate in the cytosol. Adenylosuccinate synthase (EC 6.3.4.4), encoded by purA. Rhea 15755, 15756; KEGG R01135; MetaNetX MNXR95495.
- N6-(1,2-Dicarboxyethyl)-AMP <=> AMP + Fumarate in the cytosol. Adenylsuccinate lyase (EC 4.3.2.2), encoded by purB. Rhea 16854, 16853; KEGG R01083; MetaNetX MNXR95493.
- (S)-2-[5-Amino-1-(5-phospho-D-ribosyl)imidazole-4-carboxamido]succinate <=> 5-Amino-1-(5-Phospho-D-ribosyl)imidazole-4-carboxamide + Fumarate in the cytosol. Adenylosuccinate lyase (EC 4.3.2.2), encoded by purB. Rhea 23920, 23923; KEGG R04559; MetaNetX MNXR108966.
- H2O + IMP + NAD+ => H+ + NADH + Xanthosine 5'-phosphate in the cytosol. IMP dehydrogenase (EC 1.1.1.205), encoded by guaB. Rhea 11711, 11710; KEGG R01130; MetaNetX MNXR100830.
- ATP + L-Glutamine + H2O + Xanthosine 5'-phosphate => AMP + L-Glutamate + GMP + 2 H+ + Diphosphate in the cytosol. GMP synthase (EC 6.3.5.2), encoded by guaA. Rhea 11680, 11682; KEGG R01231; MetaNetX MNXR100384.
- 5-amino-1-(5-phospho-D-ribosyl)imidazole-4-carboxylate + L-Aspartate + ATP <=> (S)-2-[5-Amino-1-(5-phospho-D-ribosyl)imidazole-4-carboxamido]succinate + ADP + H+ + Phosphate in the cytosol. Phosphoribosylaminoimidazolesuccinocarboxamide synthase (EC 6.3.2.6), encoded by purC. Rhea 22631, 22628; KEGG R04591; MetaNetX MNXR108987.
- H+ + Orotidine 5'-phosphate => CO2 + UMP in the cytosol. Orotidine-5'-phosphate decarboxylase (EC 4.1.1.23), encoded by pyrF. Rhea 11597, 11599; KEGG R00965; MetaNetX MNXR102190.

Genes: purB, purA, purH, pyrB, pyrC, pyrK, pyrD, purF, purN, guaA, guaB, purD, purC, pyrF, pyrE

Subsystem: Purine and Pyrimidine Biosynthesis